One subsystem of D_piger (behzadk/ParaGEM), a genome-scale metabolic model of an organism or community that the file does not name: 3 reactions and 2 genes.
The model file names no subsystems; reactions are grouped by the subsystem or pathway that their identifiers have in BiGG, VMH, KEGG or MetaCyc, so a group may be only a fragment of its pathway.

1. Fatty acid  CoA ligase  hexadecanoate, EC 6.2.1.3
   ATP + Coenzyme A + Hexadecanoate (n-C16:0) → AMP + Palmitoyl-CoA (n-C16:0CoA) + Diphosphate  (cytosol)
   Genes: EEB33352_1 or EEB34482_1

2. Fatty acid  CoA ligase  hexadecenoate
   ATP + Coenzyme A + Hexadecenoate (n-C16:1) → AMP + Hexadecenoyl-CoA (n-C16:1CoA) + Diphosphate  (cytosol)
   Genes: EEB33352_1 or EEB34482_1

3. Fatty acid  CoA ligase  octadecenoate
   ATP + Coenzyme A + Octadecenoate (n-C18:1) → AMP + Octadecenoyl-CoA (n-C18:1CoA) + Diphosphate  (cytosol)
   Genes: EEB33352_1 or EEB34482_1

Genes: EEB33352_1, EEB34482_1

Subsystem: Fatty acid activation